Cardiolipin Biosynthesis CL(8:0/12:0/i-12:0/i-16:0) (SMP0668331)

Organism: Rattus norvegicus
Category: Metabolite Pathway / Metabolic
Propagated by homology from SMP0227333

Description:
Cardiolipin (CL) is an important component of the inner mitochondrial membrane where it constitutes about 20% of the total lipid composition. It is essential for the optimal function of numerous enzymes that are involved in mitochondrial energy metabolism (Wikipedia). Cardiolipin biosynthesis occurs mainly in the mitochondria, but there also exists an alternative synthesis route for CDP-diacylglycerol that takes place in the endoplasmic reticulum. This second route may supplement this pathway. All membrane-localized enzymes are coloured dark green in the image. First, dihydroxyacetone phosphate (or glycerone phosphate) from glycolysis is used by the cytosolic enzyme glycerol-3-phosphate dehydrogenase [NAD(+)] to synthesize sn-glycerol 3-phosphate. Second, the mitochondrial outer membrane enzyme glycerol-3-phosphate acyltransferase esterifies an acyl-group to the sn-1 position of sn-glycerol 3-phosphate to form 1-acyl-sn-glycerol 3-phosphate (lysophosphatidic acid or LPA). Third, the enzyme 1-acyl-sn-glycerol-3-phosphate acyltransferase converts LPA into phosphatidic acid (PA or 1,2-diacyl-sn-glycerol 3-phosphate) by esterifying an acyl-group to the sn-2 position of the glycerol backbone. PA is then transferred to the inner mitochondrial membrane to continue cardiolipin synthesis. Fourth, magnesium-dependent phosphatidate cytidylyltransferase catalyzes the conversion of PA into CDP-diacylglycerol. Fifth, CDP-diacylglycerol--glycerol-3-phosphate 3-phosphatidyltransferase synthesizes phosphatidylglycerophosphate (PGP). Sixth, phosphatidylglycerophosphatase and protein-tyrosine phosphatase dephosphorylates PGP to form phosphatidylglycerol (PG). Last, cardiolipin synthase catalyzes the synthesis of cardiolipin by transferring a phosphatidyl group from a second CDP-diacylglycerol to PG. It requires a divalent metal cation cofactor.

References:
PMID 15057822, PMID 22673903, PMID 15489334, PMID 15632090